One subsystem of 376_genome (pavan-kumar-s/community_modelling), a genome-scale metabolic model of an organism or community that the file does not name: 4 reactions and 1 gene.

1. 3alpha-Hydroxy-5beta-cholanate:NAD+ oxidoreductase, EC 1.1.1.52
   NAD + Lithocholate ⇌ H+ + NADH + 3-Oxo-5beta-cholanate  (cytosol)
   Genes: NODE_1_1503583_1501955

2. 3,7,12-trioxo-5beta-cholanate dehydrogenase, EC 1.1.1.52
   NAD + Cholate ⇌ H+ + NADH + (5beta,7alpha,12alpha)-7,12-dihydroxy-3-oxocholan-24-oate  (cytosol)
   Genes: NODE_1_1503583_1501955

3. 3alpha-hydroxycholanate dehydrogenase (NAD+) utilizing DCA, EC 1.1.1.52
   NAD + Deoxycholate ⇌ H+ + NADH + (5beta,12alpha)-12-hydroxy-3-oxocholan-24-oate  (cytosol)
   Genes: NODE_1_1503583_1501955

4. 3-alpha hydroxysteroid dehydrogenase, NAD+ dependent, EC 1.1.1.52
   NAD [cytosol] + Cholate [extracellular space] ⇌ H+ [cytosol] + NADH [cytosol] + (5beta,7alpha,12alpha)-7,12-dihydroxy-3-oxocholan-24-oate [extracellular space]
   Genes: NODE_1_1503583_1501955

Subsystem: bile acid 7beta-dehydroxylation